One subsystem of ECOR50_model (tsuruubi/ECORMA), a genome-scale metabolic model of an organism or community that the file does not name: 357 reactions and 340 genes (part 3 of 3).
The model file names no subsystems; reactions are grouped by the subsystem or pathway that their identifiers have in BiGG, VMH, KEGG or MetaCyc, so a group may be only a fragment of its pathway.

reaction | equation | compartment | EC | gene rule | PMID
Phosphatidylglycerophosphate transport via ABC system (n-C18:1, periplasm) | ATP [cytosol] + H2O [cytosol] + Phosphatidylglycerophosphate (dioctadec-11-enoyl, n-C18:1) [cytosol] => ADP [cytosol] + H+ [cytosol] + Phosphatidylglycerophosphate (dioctadec-11-enoyl, n-C18:1) [periplasm] + Phosphate [cytosol] | several | - | ECOR50_cds_1666 or ECOR50_cds_3808 | -
Pantothenate sodium symporter (periplasm) | Sodium [periplasm] + (R)-Pantothenate [periplasm] => Sodium [cytosol] + (R)-Pantothenate [cytosol] | several | - | ECOR50_cds_2642 | -
Na+/Propionate symporter (periplasm) | Sodium [periplasm] + Propionate (n-C3:0) [periplasm] => Sodium [cytosol] + Propionate (n-C3:0) [cytosol] | several | - | ECOR50_cds_3565 | -
3-phenylpropionate transport via proton symport, reversible (periplasm) | H+ [periplasm] + Phenylpropanoate [periplasm] => H+ [cytosol] + Phenylpropanoate [cytosol] | several | - | ECOR50_cds_1499 | -
L-Prolinylglycine (Pro-Gly) transport via ABC system (periplasm) | ATP [cytosol] + H2O [cytosol] + L-Prolinylglycine [periplasm] => ADP [cytosol] + H+ [cytosol] + Phosphate [cytosol] + L-Prolinylglycine [cytosol] | several | - | (ECOR50_cds_1915 and ECOR50_cds_1917 and ECOR50_cds_1919) or (ECOR50_cds_1916 and ECOR50_cds_1917 and ECOR50_cds_1919) or (ECOR50_cds_1915 and ECOR50_cds_1916 and ECOR50_cds_1917 and ECOR50_cds_1919) or (ECOR50_cds_1916 and ECOR50_cds_1917 and ECOR50_cds_1919 and ECOR50_cds_3805) or (ECOR50_cds_2146 and ECOR50_cds_2148 and ECOR50_cds_2149 and ECOR50_cds_2150 and ECOR50_cds_2151) | -
L-proline transport via ABC system (periplasm) | ATP [cytosol] + H2O [cytosol] + L-Proline [periplasm] => ADP [cytosol] + H+ [cytosol] + Phosphate [cytosol] + L-Proline [cytosol] | several | - | ECOR50_cds_4215 or (ECOR50_cds_4215 and ECOR50_cds_4216 and ECOR50_cds_4217) or (ECOR50_cds_2654 and ECOR50_cds_2655 and ECOR50_cds_2656 and ECOR50_cds_2657) | -
L-proline reversible transport via proton symport (periplasm) | H+ [periplasm] + L-Proline [periplasm] => H+ [cytosol] + L-Proline [cytosol] | several | - | ECOR50_cds_3102 or ECOR50_cds_4937 | -
Na+/Proline-L symporter (periplasm) | Sodium [periplasm] + L-Proline [periplasm] => Sodium [cytosol] + L-Proline [cytosol] | several | - | ECOR50_cds_3565 | -
Pseudouridine transport via permease | Pseudouridine [periplasm] => Pseudouridine [cytosol] | several | - | ECOR50_cds_0621 | -
Putrescine transport via ABC system (periplasm) | ATP [cytosol] + H2O [cytosol] + Putrescine [periplasm] => ADP [cytosol] + H+ [cytosol] + Phosphate [cytosol] + Putrescine [cytosol] | several | 3.6.3.31 | ECOR50_cds_3330 or ECOR50_cds_3687 or (ECOR50_cds_4679 and ECOR50_cds_4680) or (ECOR50_cds_4677 and ECOR50_cds_4679 and ECOR50_cds_4680) or (ECOR50_cds_1605 and ECOR50_cds_1606 and ECOR50_cds_1607 and ECOR50_cds_1608) or (ECOR50_cds_1978 and ECOR50_cds_1979 and ECOR50_cds_1980 and ECOR50_cds_1981) or (ECOR50_cds_4677 and ECOR50_cds_4678 and ECOR50_cds_4679 and ECOR50_cds_4680) | -
Putrescine/ornithine antiporter (periplasm) | Ornithine [cytosol] + Putrescine [periplasm] <=> Ornithine [periplasm] + Putrescine [cytosol] | several | - | ECOR50_cds_1326 | -
Arginine/ornithine antiporter (periplasm) | L-Arginine [periplasm] + Ornithine [cytosol] <=> L-Arginine [cytosol] + Ornithine [periplasm] | several | - | ECOR50_cds_0351 | -
Arginine/agmatine antiport (periplasm) | Agmatine [cytosol] + L-Arginine [periplasm] <=> Agmatine [periplasm] + L-Arginine [cytosol] | several | - | ECOR50_cds_3107 | -
L-arginine transport out via proton antiport (cytoplasm to periplasm) | L-Arginine [cytosol] + H+ [periplasm] => L-Arginine [periplasm] + H+ [cytosol] | several | - | ECOR50_cds_0909 | -
L-arginine transport via ABC system (periplasm) | L-Arginine [periplasm] + ATP [cytosol] + H2O [cytosol] => ADP [cytosol] + L-Arginine [cytosol] + H+ [cytosol] + Phosphate [cytosol] | several | 3.6.3.21 | (ECOR50_cds_0477 and ECOR50_cds_0478 and ECOR50_cds_0479) or (ECOR50_cds_0475 and ECOR50_cds_0477 and ECOR50_cds_0478 and ECOR50_cds_0479) or (ECOR50_cds_1612 and ECOR50_cds_1613 and ECOR50_cds_1614 and ECOR50_cds_1615) or (ECOR50_cds_2654 and ECOR50_cds_2655 and ECOR50_cds_2656 and ECOR50_cds_2657) or (ECOR50_cds_1611 and ECOR50_cds_1612 and ECOR50_cds_1613 and ECOR50_cds_1614 and ECOR50_cds_1615) | -
Ornithine transport via ABC system (periplasm) | ATP [cytosol] + H2O [cytosol] + Ornithine [periplasm] => ADP [cytosol] + H+ [cytosol] + Ornithine [cytosol] + Phosphate [cytosol] | several | 3.6.3.21 | (ECOR50_cds_0477 and ECOR50_cds_0478 and ECOR50_cds_0479) or (ECOR50_cds_0475 and ECOR50_cds_0477 and ECOR50_cds_0478 and ECOR50_cds_0479) | -
Putrescine transport in via proton symport | H+ [periplasm] + Putrescine [periplasm] => H+ [cytosol] + Putrescine [cytosol] | several | - | ECOR50_cds_1326 or ECOR50_cds_1912 or ECOR50_cds_4384 | -
Pyridoxamine import | Pyridoxamine [periplasm] => Pyridoxamine [cytosol] | several | - | - | -
Pyridoxal import | Pyridoxal [periplasm] => Pyridoxal [cytosol] | several | - | - | -
Pyruvate reversible transport via proton symport (periplasm) | H+ [periplasm] + Pyruvate [periplasm] => H+ [cytosol] + Pyruvate [cytosol] | several | - | - | -
P methyltoluene passive diffusion | P-methyltoluene [periplasm] => P-methyltoluene [cytosol] | several | - | - | -
Quinateproton symport transport | H+ [periplasm] + Quinate [periplasm] => H+ [cytosol] + Quinate [cytosol] | several | - | ECOR50_cds_4956 | -
R 3 Hydroxy acid transport diffusion C101   periplasm | 3 Hydroxy 4Z decenic acid [periplasm] <=> 3 Hydroxy 4Z decenic acid [cytosol] | several | - | - | -
D-ribose transport via ABC system (periplasm) | ATP [cytosol] + H2O [cytosol] + D-Ribose [periplasm] => ADP [cytosol] + H+ [cytosol] + Phosphate [cytosol] + D-Ribose [cytosol] | several | 3.6.3.17 | ECOR50_cds_1488 or ECOR50_cds_2993 or (ECOR50_cds_1767 and ECOR50_cds_2798) or (ECOR50_cds_3860 and ECOR50_cds_3861) or (ECOR50_cds_1488 and ECOR50_cds_3766 and ECOR50_cds_3771) or (ECOR50_cds_1767 and ECOR50_cds_1768 and ECOR50_cds_4328) or (ECOR50_cds_3859 and ECOR50_cds_3860 and ECOR50_cds_3862) or (ECOR50_cds_3859 and ECOR50_cds_3861 and ECOR50_cds_3862) or (ECOR50_cds_5118 and ECOR50_cds_5119 and ECOR50_cds_5120) or (ECOR50_cds_3859 and ECOR50_cds_3860 and ECOR50_cds_3861 and ECOR50_cds_3862) or (ECOR50_cds_5118 and ECOR50_cds_5119 and ECOR50_cds_5120 and ECOR50_cds_5121) | -
L-rhamnose transport via proton symport (periplasm) | H+ [periplasm] + L-Rhamnose [periplasm] => H+ [cytosol] + L-Rhamnose [cytosol] | several | - | ECOR50_cds_2536 | -
Salmochelin S4 transport via ABC system periplasm | ATP [cytosol] + H2O [cytosol] + Salmochelin-S4 [cytosol] => ADP [cytosol] + H+ [cytosol] + Phosphate [cytosol] + Salmochelin-S4 [periplasm] | several | - | ECOR50_cds_3696 | -
Shikimate transport in via proton symport (periplasm) | H+ [periplasm] + Shikimate [periplasm] => H+ [cytosol] + Shikimate [cytosol] | several | - | ECOR50_cds_2173 or ECOR50_cds_2817 or ECOR50_cds_4831 or ECOR50_cds_4956 | -
Sulfite transport via ABC system (periplasm) | ATP [cytosol] + H2O [cytosol] + Sulfite [periplasm] => ADP [cytosol] + H+ [cytosol] + Phosphate [cytosol] + Sulfite [cytosol] | several | - | ECOR50_cds_3687 | -
Sulfate transport via sodium symport | Sodium [periplasm] + Sulfate [periplasm] => Sodium [cytosol] + Sulfate [cytosol] | several | - | ECOR50_cds_0493 | -
Sulfoacetate transport via ABC system (periplasm) | ATP [cytosol] + H2O [cytosol] + Sulfoacetate [periplasm] => ADP [cytosol] + H+ [cytosol] + Phosphate [cytosol] + Sulfoacetate [cytosol] | several | - | ECOR50_cds_2184 or ECOR50_cds_2186 or (ECOR50_cds_2183 and ECOR50_cds_2186) or (ECOR50_cds_2184 and ECOR50_cds_2186) or (ECOR50_cds_2183 and ECOR50_cds_2184 and ECOR50_cds_2186) | -
D-tartrate transport via proton symport (3 H) (periplasm) | 3 H+ [periplasm] + D-tartrate [periplasm] => 3 H+ [cytosol] + D-tartrate [cytosol] | several | - | ECOR50_cds_3116 | -
Taurine transport via ABC system (periplasm) | ATP [cytosol] + H2O [cytosol] + Taurine [periplasm] => ADP [cytosol] + H+ [cytosol] + Phosphate [cytosol] + Taurine [cytosol] | several | 3.6.3.36 | ECOR50_cds_4541 and ECOR50_cds_4542 and ECOR50_cds_4543 | -
Thiocyanate transport via diffusion  periplasm to periplasm | Thiocyanate [periplasm] <=> Thiocyanate [cytosol] | several | - | none (spontaneous) | -
Thymidine transport in via proton symport (periplasm) | H+ [periplasm] + Thymidine [periplasm] => H+ [cytosol] + Thymidine [cytosol] | several | - | ECOR50_cds_0403 or ECOR50_cds_0861 or ECOR50_cds_2407 | -
Thiamine transport via ABC system (periplasm) | ATP [cytosol] + H2O [cytosol] + Thiamin [periplasm] => ADP [cytosol] + H+ [cytosol] + Phosphate [cytosol] + Thiamin [cytosol] | several | - | (ECOR50_cds_0768 and ECOR50_cds_0769) or (ECOR50_cds_0768 and ECOR50_cds_0769 and ECOR50_cds_0770) | -
Trinitrotoluene transport via diffusion  periplasm to cytosol  irreversible | 2 4 6 Trinitrotoluene [periplasm] => 2 4 6 Trinitrotoluene [cytosol] | several | - | - | -
Toluene transport via diffusion | Toluene [periplasm] => Toluene [cytosol] | several | - | - | -
Tetracycline transport | H+ [periplasm] + Tetracycline [periplasm] => H+ [cytosol] + Tetracycline [cytosol] | several | - | - | -
Uric acid transporter | H+ [periplasm] + Urate [periplasm] => H+ [cytosol] + Urate [cytosol] | several | - | ECOR50_cds_0945 | -
Uracil transport in via proton symport (periplasm) | H+ [periplasm] + Uracil [periplasm] => H+ [cytosol] + Uracil [cytosol] | several | - | ECOR50_cds_2365 or ECOR50_cds_3554 | -
Urea transport via facilitate diffusion (periplasm) | Urea [periplasm] <=> Urea [cytosol] | several | - | ECOR50_cds_2556 | -
Uridine transport in via proton symport (periplasm) | H+ [periplasm] + Uridine [periplasm] => H+ [cytosol] + Uridine [cytosol] | several | - | ECOR50_cds_0403 or ECOR50_cds_2407 | -
Vanillateproton symport transport | H+ [periplasm] + Vanillate [periplasm] => H+ [cytosol] + Vanillate [cytosol] | several | - | ECOR50_cds_4218 | -
Xanthine transport in via proton symport (periplasm) | H+ [periplasm] + Xanthine [periplasm] => H+ [cytosol] + Xanthine [cytosol] | several | - | ECOR50_cds_0945 or ECOR50_cds_0951 or ECOR50_cds_2831 | -
Xanthosine transport via proton symport (periplasm) | H+ [periplasm] + Xanthosine [periplasm] => H+ [cytosol] + Xanthosine [cytosol] | several | - | ECOR50_cds_0396 | -
L-xylulose transport in via proton symport (periplasm) | H+ [periplasm] + L-Xylulose [periplasm] => H+ [cytosol] + L-Xylulose [cytosol] | several | - | ECOR50_cds_2112 or (ECOR50_cds_2111 and ECOR50_cds_2112 and ECOR50_cds_2113) | -
D-xylose transport via ABC system (periplasm) | ATP [cytosol] + H2O [cytosol] + D-Xylose [periplasm] => ADP [cytosol] + H+ [cytosol] + Phosphate [cytosol] + D-Xylose [cytosol] | several | - | ECOR50_cds_2668 or (ECOR50_cds_2121 and ECOR50_cds_2122 and ECOR50_cds_2123) | -
4-hydroxybenzoate transport out via antiporter | 4-Hydroxybenzoate [cytosol] + H+ [periplasm] => 4-Hydroxybenzoate [periplasm] + H+ [cytosol] | several | - | ECOR50_cds_2623 and ECOR50_cds_2624 | -
UHBZ1t LPAREN pp RPAREN | 4-Hydroxybenzoate [periplasm] + H+ [periplasm] => 4-Hydroxybenzoate [cytosol] + H+ [cytosol] | several | - | ECOR50_cds_0176 | -
Autoinducer-2 ABC transporter | ATP [cytosol] + H2O [cytosol] + (2R,4S)-2-methyl-2,3,3,4-tetrahydroxytetrahydrofuran [periplasm] => ADP [cytosol] + H+ [cytosol] + (2R,4S)-2-methyl-2,3,3,4-tetrahydroxytetrahydrofuran [cytosol] + Phosphate [cytosol] | several | - | ECOR50_cds_3971 and ECOR50_cds_3972 and ECOR50_cds_3973 and ECOR50_cds_3974 | -
Quorum signal AI-2 exporter | (2R,4S)-2-methyl-2,3,3,4-tetrahydroxytetrahydrofuran [cytosol] => (2R,4S)-2-methyl-2,3,3,4-tetrahydroxytetrahydrofuran [periplasm] | several | - | ECOR50_cds_0356 | -
L-alanine transport via ABC system (periplasm) | L-Alanine [periplasm] + ATP [cytosol] + H2O [cytosol] => ADP [cytosol] + L-Alanine [cytosol] + H+ [cytosol] + Phosphate [cytosol] | several | - | (ECOR50_cds_1287 and ECOR50_cds_1288 and ECOR50_cds_1289 and ECOR50_cds_1293) or (ECOR50_cds_1287 and ECOR50_cds_1288 and ECOR50_cds_1289 and ECOR50_cds_1290 and ECOR50_cds_1293) | -
L-alanine export via facilited diffusion | L-Alanine [cytosol] => L-Alanine [periplasm] | several | - | ECOR50_cds_4207 | -
L-alanine transport in via proton symport (periplasm) | L-Alanine [periplasm] + H+ [periplasm] => L-Alanine [cytosol] + H+ [cytosol] | several | - | ECOR50_cds_3124 or ECOR50_cds_3622 or ECOR50_cds_3882 | -
L-alanine transport in via sodium symport (periplasm) | L-Alanine [periplasm] + Sodium [periplasm] => L-Alanine [cytosol] + Sodium [cytosol] | several | - | ECOR50_cds_0826 | -
L-arabinose transport via ABC system (periplasm) | L-Arabinose [periplasm] + ATP [cytosol] + H2O [cytosol] => ADP [cytosol] + L-Arabinose [cytosol] + H+ [cytosol] + Phosphate [cytosol] | several | 3.6.3.17 | (ECOR50_cds_0050 and ECOR50_cds_1488) or (ECOR50_cds_0048 and ECOR50_cds_0049 and ECOR50_cds_0050) | -
L-arabinose transport via proton antiport (periplasm) | L-Arabinose [cytosol] + H+ [periplasm] => L-Arabinose [periplasm] + H+ [cytosol] | several | - | ECOR50_cds_0296 or ECOR50_cds_3987 | -
L-arabinose transport via proton symport (periplasm) | L-Arabinose [periplasm] + H+ [periplasm] => L-Arabinose [cytosol] + H+ [cytosol] | several | - | ECOR50_cds_1008 | -
Lysine/Cadaverine antiporter (periplasm) | 1,5-Diaminopentane [cytosol] + H+ [periplasm] + L-Lysine [periplasm] => 1,5-Diaminopentane [periplasm] + H+ [cytosol] + L-Lysine [cytosol] | several | - | ECOR50_cds_3126 | -
L-lysine transport out via proton antiport (cytoplasm to periplasm) | H+ [periplasm] + L-Lysine [cytosol] => H+ [cytosol] + L-Lysine [periplasm] | several | - | ECOR50_cds_0909 or ECOR50_cds_1628 | -
L-lysine transport via ABC system (periplasm) | ATP [cytosol] + H2O [cytosol] + L-Lysine [periplasm] => ADP [cytosol] + H+ [cytosol] + L-Lysine [cytosol] + Phosphate [cytosol] | several | 3.6.3.21 | (ECOR50_cds_0477 and ECOR50_cds_0478 and ECOR50_cds_0479) or (ECOR50_cds_0475 and ECOR50_cds_0477 and ECOR50_cds_0478 and ECOR50_cds_0479) | -
L-lysine transport in via proton symport (periplasm) | H+ [periplasm] + L-Lysine [periplasm] => H+ [cytosol] + L-Lysine [cytosol] | several | - | ECOR50_cds_0630 | -
Choline transport via ABC system (periplasm) | ATP [cytosol] + Choline [periplasm] + H2O [cytosol] => ADP [cytosol] + Choline [cytosol] + H+ [cytosol] + Phosphate [cytosol] | several | - | ECOR50_cds_3667 or (ECOR50_cds_3668 and ECOR50_cds_3669) or (ECOR50_cds_3667 and ECOR50_cds_3668 and ECOR50_cds_3669) | -
Choline transport via proton antiport (periplasm) | Choline [cytosol] + H+ [periplasm] => Choline [periplasm] + H+ [cytosol] | several | - | ECOR50_cds_3040 | -
Choline transport via proton symport (periplasm) | Choline [periplasm] + H+ [periplasm] => Choline [cytosol] + H+ [cytosol] | several | - | ECOR50_cds_0149 or ECOR50_cds_1753 | -
Choline  sodium cotransport | Choline [periplasm] + Sodium [periplasm] => Choline [cytosol] + Sodium [cytosol] | several | - | ECOR50_cds_5136 | -
D-carnitine transport via ABC system (periplasm) | ATP [cytosol] + D-Carnitine [periplasm] + H2O [cytosol] => ADP [cytosol] + D-Carnitine [cytosol] + H+ [cytosol] + Phosphate [cytosol] | several | - | ECOR50_cds_4215 or (ECOR50_cds_4215 and ECOR50_cds_4216 and ECOR50_cds_4217) | -
L-carnitine/D-carnitine antiporter (periplasm) | D-Carnitine [cytosol] + L-Carnitine [periplasm] => D-Carnitine [periplasm] + L-Carnitine [cytosol] | several | - | ECOR50_cds_0795 | -
D-carnitine outward transport (H+ antiport) | D-Carnitine [periplasm] + H+ [periplasm] => D-Carnitine [cytosol] + H+ [cytosol] | several | - | ECOR50_cds_3102 | -
L-cysteine export via ABC system (cytoplasm to periplasm) | ATP [cytosol] + L-Cysteine [cytosol] + H2O [cytosol] => ADP [cytosol] + L-Cysteine [periplasm] + H+ [cytosol] + Phosphate [cytosol] | several | 3.6.3.21 | ECOR50_cds_3696 or (ECOR50_cds_1640 and ECOR50_cds_1641) or (ECOR50_cds_1641 and ECOR50_cds_3696) | -
L-cysteine uptake via ABC system (periplasm) | ATP [cytosol] + L-Cysteine [periplasm] + H2O [cytosol] => ADP [cytosol] + L-Cysteine [cytosol] + H+ [cytosol] + Phosphate [cytosol] | several | 3.6.3.21 | ECOR50_cds_3055 and ECOR50_cds_3057 and ECOR50_cds_3058 | -
L-cysteine export via facilitated transport | L-Cysteine [cytosol] => L-Cysteine [periplasm] | several | - | ECOR50_cds_1453 or ECOR50_cds_3016 or ECOR50_cds_3997 | -
D-arabinose transport via ABC system (periplasm) | D Arabinose [periplasm] + ATP [cytosol] + H2O [cytosol] => ADP [cytosol] + D Arabinose [cytosol] + H+ [cytosol] + Phosphate [cytosol] | several | - | ECOR50_cds_0048 and ECOR50_cds_0049 and ECOR50_cds_0050 | -
D-arabinose transport via proton antiport (periplasm) | D Arabinose [cytosol] + H+ [periplasm] => D Arabinose [periplasm] + H+ [cytosol] | several | - | ECOR50_cds_3987 | -
D-arabinose transport via proton symport (periplasm) | D Arabinose [periplasm] + H+ [periplasm] => D Arabinose [cytosol] + H+ [cytosol] | several | - | ECOR50_cds_1008 | -
Formate transport via proton symport (uptake only, periplasm) | Formate [periplasm] + H+ [periplasm] => Formate [cytosol] + H+ [cytosol] | several | - | ECOR50_cds_1656 or ECOR50_cds_2360 | -
Formate transport via diffusion (cytoplasm to periplasm) | Formate [cytosol] => Formate [periplasm] | several | - | ECOR50_cds_1656 or ECOR50_cds_2360 | -
Oxalate:Formate antiporter (periplasm) | Formate [cytosol] + Oxalate [periplasm] <=> Formate [periplasm] + Oxalate [cytosol] | several | - | ECOR50_cds_2144 | -
Glycine betaine transport via ABC system (periplasm) | ATP [cytosol] + Glycine betaine [periplasm] + H2O [cytosol] => ADP [cytosol] + Glycine betaine [cytosol] + H+ [cytosol] + Phosphate [cytosol] | several | - | ECOR50_cds_3667 or (ECOR50_cds_3668 and ECOR50_cds_3669) or (ECOR50_cds_3667 and ECOR50_cds_3668 and ECOR50_cds_3669) or (ECOR50_cds_4215 and ECOR50_cds_4216 and ECOR50_cds_4217) | -
Glycine betaine transport via proton antiport (periplasm) | Glycine betaine [cytosol] + H+ [periplasm] => Glycine betaine [periplasm] + H+ [cytosol] | several | - | ECOR50_cds_3040 | -
Glycine betaine transport via proton symport (periplasm) | Glycine betaine [periplasm] + H+ [periplasm] => Glycine betaine [cytosol] + H+ [cytosol] | several | - | ECOR50_cds_0149 or ECOR50_cds_3102 | -
Betaine transport  sodium symport | Glycine betaine [periplasm] + Sodium [periplasm] => Glycine betaine [cytosol] + Sodium [cytosol] | several | - | ECOR50_cds_5136 | -
Glycine transport in via proton symport (periplasm) | Glycine [periplasm] + H+ [periplasm] => Glycine [cytosol] + H+ [cytosol] | several | - | ECOR50_cds_0149 or ECOR50_cds_3622 or ECOR50_cds_3882 | -
Glycine transport via facillitated diffusion | Glycine [cytosol] <=> Glycine [periplasm] | several | - | ECOR50_cds_2556 | -
Glycine transport in via sodium symport (periplasm) | Glycine [periplasm] + Sodium [periplasm] => Glycine [cytosol] + Sodium [cytosol] | several | - | ECOR50_cds_0826 | -
Guanosine transport in via proton symport (periplasm) | Guanosine [periplasm] + H+ [periplasm] => Guanosine [cytosol] + H+ [cytosol] | several | - | ECOR50_cds_0861 or ECOR50_cds_2407 | -
Guanosine transport out via proton antiport (periplasm) | Guanosine [cytosol] + H+ [periplasm] => Guanosine [periplasm] + H+ [cytosol] | several | - | ECOR50_cds_4001 | -
Glutathione export via ABC system (cytoplasm to periplasm) | ATP [cytosol] + Reduced glutathione [cytosol] + H2O [cytosol] => ADP [cytosol] + Reduced glutathione [periplasm] + H+ [cytosol] + Phosphate [cytosol] | several | - | ECOR50_cds_3696 or ECOR50_cds_3809 or (ECOR50_cds_1640 and ECOR50_cds_1641) or (ECOR50_cds_1641 and ECOR50_cds_3696) | -
Reduced glutathione via ABC system (periplasm) | ATP [cytosol] + Reduced glutathione [periplasm] + H2O [cytosol] => ADP [cytosol] + Reduced glutathione [cytosol] + H+ [cytosol] + Phosphate [cytosol] | several | - | ECOR50_cds_1580 or (ECOR50_cds_1578 and ECOR50_cds_1579 and ECOR50_cds_1580 and ECOR50_cds_1581) or (ECOR50_cds_1579 and ECOR50_cds_1580 and ECOR50_cds_1581 and ECOR50_cds_1919) | -
L-isoleucine transport via ABC system (periplasm) | ATP [cytosol] + H2O [cytosol] + L-Isoleucine [periplasm] => ADP [cytosol] + H+ [cytosol] + L-Isoleucine [cytosol] + Phosphate [cytosol] | several | - | (ECOR50_cds_1287 and ECOR50_cds_1288 and ECOR50_cds_1289 and ECOR50_cds_1293) or (ECOR50_cds_2654 and ECOR50_cds_2655 and ECOR50_cds_2656 and ECOR50_cds_2657) or (ECOR50_cds_1287 and ECOR50_cds_1288 and ECOR50_cds_1289 and ECOR50_cds_1290 and ECOR50_cds_1293) | -
L-isoleucine transport out via proton antiport (periplasm) | H+ [periplasm] + L-Isoleucine [cytosol] => H+ [cytosol] + L-Isoleucine [periplasm] | several | - | ECOR50_cds_3138 | -
L-isoleucine reversible transport via proton symport (periplasm) | H+ [periplasm] + L-Isoleucine [periplasm] => H+ [cytosol] + L-Isoleucine [cytosol] | several | - | ECOR50_cds_5041 | -
Inosine transport in via proton symport (periplasm) | H+ [periplasm] + Inosine [periplasm] => H+ [cytosol] + Inosine [cytosol] | several | - | ECOR50_cds_0396 or ECOR50_cds_0403 or ECOR50_cds_0861 or ECOR50_cds_2407 | -
Inosine transport out via proton antiport (perisplasm) | H+ [periplasm] + Inosine [cytosol] => H+ [cytosol] + Inosine [periplasm] | several | - | ECOR50_cds_4001 | -
Lactose transport via proton aniport (periplasm) | H+ [periplasm] + Lactose [cytosol] => H+ [cytosol] + Lactose [periplasm] | several | - | ECOR50_cds_0296 or ECOR50_cds_0615 or ECOR50_cds_0765 or ECOR50_cds_3987 or ECOR50_cds_4786 | -
Lactose transport via proton symport (periplasm) | H+ [periplasm] + Lactose [periplasm] => H+ [cytosol] + Lactose [cytosol] | several | - | ECOR50_cds_1787 | -
L-leucine transport via ABC system (periplasm) | ATP [cytosol] + H2O [cytosol] + L-Leucine [periplasm] => ADP [cytosol] + H+ [cytosol] + L-Leucine [cytosol] + Phosphate [cytosol] | several | - | (ECOR50_cds_1287 and ECOR50_cds_1288 and ECOR50_cds_1289 and ECOR50_cds_1291) or (ECOR50_cds_1287 and ECOR50_cds_1288 and ECOR50_cds_1289 and ECOR50_cds_1293) or (ECOR50_cds_2654 and ECOR50_cds_2655 and ECOR50_cds_2656 and ECOR50_cds_2657) or (ECOR50_cds_1287 and ECOR50_cds_1288 and ECOR50_cds_1289 and ECOR50_cds_1290 and ECOR50_cds_1291) or (ECOR50_cds_1287 and ECOR50_cds_1288 and ECOR50_cds_1289 and ECOR50_cds_1290 and ECOR50_cds_1293) | -
L-leucine transport out via proton antiport (periplasm) | H+ [periplasm] + L-Leucine [cytosol] => H+ [cytosol] + L-Leucine [periplasm] | several | - | ECOR50_cds_0152 or ECOR50_cds_3138 | -
L-leucine reversible transport via proton symport (periplasm) | H+ [periplasm] + L-Leucine [periplasm] => H+ [cytosol] + L-Leucine [cytosol] | several | - | ECOR50_cds_5041 | -
Melibiose transport in via symport (periplasm) | H+ [periplasm] + Melibiose [periplasm] => H+ [cytosol] + Melibiose [cytosol] | several | - | ECOR50_cds_1787 or ECOR50_cds_3112 | -
Melibiose transport in via antiport (periplasm) | H+ [periplasm] + Melibiose [cytosol] => H+ [cytosol] + Melibiose [periplasm] | several | - | ECOR50_cds_0296 or ECOR50_cds_3987 | -
L-methionine transport via ABC system (periplasm) | ATP [cytosol] + H2O [cytosol] + L-Methionine [periplasm] => ADP [cytosol] + H+ [cytosol] + L-Methionine [cytosol] + Phosphate [cytosol] | several | - | ECOR50_cds_1297 or (ECOR50_cds_0633 and ECOR50_cds_0635) or (ECOR50_cds_0634 and ECOR50_cds_1297) or (ECOR50_cds_0633 and ECOR50_cds_0634 and ECOR50_cds_0635) or (ECOR50_cds_2654 and ECOR50_cds_2655 and ECOR50_cds_2656 and ECOR50_cds_2657) | -
L-methionine tranport out via proton antiport (periplasm) | H+ [periplasm] + L-Methionine [cytosol] => H+ [cytosol] + L-Methionine [periplasm] | several | - | ECOR50_cds_0152 or ECOR50_cds_3138 | -
Manganese transport in via permease (no H+) | Manganese [cytosol] => Manganese [periplasm] | several | - | ECOR50_cds_0126 | -
Manganese (Mn+2) transport in via proton symport (periplasm) | H+ [periplasm] + Manganese [periplasm] => H+ [cytosol] + Manganese [cytosol] | several | - | ECOR50_cds_0404 | -
Protoheme transport via ABC system  periplasm to cytosol | ATP [cytosol] + H2O [cytosol] + Protoheme [periplasm] => ADP [cytosol] + H+ [cytosol] + Protoheme [cytosol] + Phosphate [cytosol] | several | - | ECOR50_cds_3359 and ECOR50_cds_3363 and ECOR50_cds_3364 and ECOR50_cds_4975 | -
Protoheme transport via ABC system (periplasm) | ATP [cytosol] + H2O [cytosol] + Protoheme [cytosol] => ADP [cytosol] + H+ [cytosol] + Protoheme [periplasm] + Phosphate [cytosol] | several | 3.6.3.41 | ECOR50_cds_0586 and ECOR50_cds_0587 and ECOR50_cds_0588 and ECOR50_cds_0589 and ECOR50_cds_0590 | -
L-phenylalanine reversible transport via proton symport (periplasm) | H+ [periplasm] + L-Phenylalanine [periplasm] => H+ [cytosol] + L-Phenylalanine [cytosol] | several | - | ECOR50_cds_0724 or ECOR50_cds_1307 or ECOR50_cds_1426 or ECOR50_cds_4505 | -
L-phenylalanine transport out (periplasm) | L-Phenylalanine [cytosol] => L-Phenylalanine [periplasm] | several | - | ECOR50_cds_4505 | -
L-serine reversible transport via proton symport (periplasm) | H+ [periplasm] + L-Serine [periplasm] => H+ [cytosol] + L-Serine [cytosol] | several | - | ECOR50_cds_1004 or ECOR50_cds_2955 or ECOR50_cds_3759 | -
L-serine export via facilitated transport | L-Serine [cytosol] => L-Serine [periplasm] | several | - | ECOR50_cds_3997 | -
L-serine via sodium symport (periplasm) | Sodium [periplasm] + L-Serine [periplasm] => Sodium [cytosol] + L-Serine [cytosol] | several | - | ECOR50_cds_2980 | -
Spermidine transport via ABC system (periplasm) | ATP [cytosol] + H2O [cytosol] + Spermidine [periplasm] => ADP [cytosol] + H+ [cytosol] + Phosphate [cytosol] + Spermidine [cytosol] | several | 3.6.3.31 | ECOR50_cds_3687 or (ECOR50_cds_4679 and ECOR50_cds_4680) or (ECOR50_cds_4677 and ECOR50_cds_4679 and ECOR50_cds_4680) or (ECOR50_cds_1978 and ECOR50_cds_1979 and ECOR50_cds_1980 and ECOR50_cds_1981) or (ECOR50_cds_4677 and ECOR50_cds_4678 and ECOR50_cds_4679 and ECOR50_cds_4680) | -
Spermidine transport out via proton antiport (periplasm) | H+ [periplasm] + Spermidine [cytosol] => H+ [cytosol] + Spermidine [periplasm] | several | - | ECOR50_cds_0358 and ECOR50_cds_0359 | -
L-threonine transport via ABC system (periplasm) | ATP [cytosol] + H2O [cytosol] + L-Threonine [periplasm] => ADP [cytosol] + H+ [cytosol] + Phosphate [cytosol] + L-Threonine [cytosol] | several | - | (ECOR50_cds_1287 and ECOR50_cds_1288 and ECOR50_cds_1289 and ECOR50_cds_1293) or (ECOR50_cds_1287 and ECOR50_cds_1288 and ECOR50_cds_1289 and ECOR50_cds_1290 and ECOR50_cds_1293) | -
L-threonine efflux transport via proton antiport (periplasm) | H+ [periplasm] + L-Threonine [cytosol] => H+ [cytosol] + L-Threonine [periplasm] | several | - | ECOR50_cds_1773 or ECOR50_cds_2723 or ECOR50_cds_4141 | -
L-threonine reversible transport via proton symport (periplasm) | H+ [periplasm] + L-Threonine [periplasm] => H+ [cytosol] + L-Threonine [cytosol] | several | - | ECOR50_cds_2955 | -
L-threonine  via sodium symport (periplasm) | Sodium [periplasm] + L-Threonine [periplasm] => Sodium [cytosol] + L-Threonine [cytosol] | several | - | ECOR50_cds_2980 | -
L-tryptophan reversible transport via proton symport (periplasm) | H+ [periplasm] + L-Tryptophan [periplasm] => H+ [cytosol] + L-Tryptophan [cytosol] | several | - | ECOR50_cds_0724 or ECOR50_cds_1307 or ECOR50_cds_2909 or ECOR50_cds_4505 or ECOR50_cds_4620 | -
L-tryptophan transport out (periplasm) | L-Tryptophan [cytosol] => L-Tryptophan [periplasm] | several | - | ECOR50_cds_4505 | -
L-tyrosine reversible transport via proton symport (periplasm) | H+ [periplasm] + L-Tyrosine [periplasm] => H+ [cytosol] + L-Tyrosine [cytosol] | several | - | ECOR50_cds_0041 or ECOR50_cds_0724 or ECOR50_cds_1307 or ECOR50_cds_1426 or ECOR50_cds_4505 | -
L-tyrosine transport out (periplasm) | L-Tyrosine [cytosol] => L-Tyrosine [periplasm] | several | - | ECOR50_cds_4505 | -
L-valine transport via ABC system (periplasm) | ATP [cytosol] + H2O [cytosol] + L-Valine [periplasm] => ADP [cytosol] + H+ [cytosol] + Phosphate [cytosol] + L-Valine [cytosol] | several | - | (ECOR50_cds_1287 and ECOR50_cds_1288 and ECOR50_cds_1289 and ECOR50_cds_1293) or (ECOR50_cds_2654 and ECOR50_cds_2655 and ECOR50_cds_2656 and ECOR50_cds_2657) or (ECOR50_cds_1287 and ECOR50_cds_1288 and ECOR50_cds_1289 and ECOR50_cds_1290 and ECOR50_cds_1293) | -
L-valine transport out via proton antiport (periplasm) | H+ [periplasm] + L-Valine [cytosol] => H+ [cytosol] + L-Valine [periplasm] | several | - | ECOR50_cds_3138 or (ECOR50_cds_4219 and ECOR50_cds_4220) | -
L-valine reversible transport via proton symport (periplasm) | H+ [periplasm] + L-Valine [periplasm] => H+ [cytosol] + L-Valine [cytosol] | several | - | ECOR50_cds_5041 or (ECOR50_cds_4219 and ECOR50_cds_4220) | -

Subsystem: Transport, Inner Membrane